Inositol phosphate metabolism in Microlunatus phosphovorus (strain ATCC 700054 / DSM 10555 / JCM 9379 / NBRC 101784 / NCIMB 13414 / VKM Ac-1990 / NM-1)
Subsystem of Path2Models BMID000000141868, a genome-scale metabolic model of Microlunatus phosphovorus (strain ATCC 700054 / DSM 10555 / JCM 9379 / NBRC 101784 / NCIMB 13414 / VKM Ac-1990 / NM-1). It holds 14 reactions and 28 genes.
The model assigns no subsystems; reactions are grouped by the KEGG pathway of their KEGG reaction, so a group may be only a fragment of its pathway. Arrows are two-way because the pipeline did not curate directions.

- glycerone phosphate <-> D-glyceraldehyde 3-phosphate in the intracellular. D-glyceraldehyde-3-phosphate aldose-ketose-isomerase (EC 5.3.1.1), encoded by MLP_03240 or MLP_14190 or MetaCyc_GHBY_326_MONOMER or MetaCyc_GHBY_1431_MONOMER.
- beta-D-glucose 6-phosphate(2-) <-> 1D-myo-inositol 3-phosphate(2-) in the intracellular. 1D-myo-inositol-3-phosphate lyase (isomerizing) (EC 5.5.1.4), encoded by MLP_14470 or MetaCyc_GHBY_1459_MONOMER.
- H2O + 1D-myo-inositol 3-phosphate(2-) <-> myo-inositol + phosphate in the intracellular. 1D-myo-Inositol 3-phosphate phosphohydrolase (EC 3.1.3.25), encoded by MLP_12830 or MLP_36920 or MetaCyc_GHBY_229_MONOMER or MetaCyc_GHBY_1295_MONOMER or MetaCyc_GHBY_3340_MONOMER or MetaCyc_GHBY_3715_MONOMER.
- H(+) + NADH(2-) + 2,4,6/3,5-pentahydroxycyclohexanone <-> myo-inositol + NAD(+) in the intracellular. myo-Inositol:NAD+ 2-oxidoreductase (EC 1.1.1.18), encoded by MLP_04380 or MLP_23630 or MLP_27190 or MLP_28260.
- H2O + 1D-myo-inositol 4-phosphate(2-) <-> myo-inositol + phosphate in the intracellular. 1D-myo-Inositol 4-phosphate phosphohydrolase (EC 3.1.3.25), encoded by MLP_12830 or MLP_36920 or MetaCyc_GHBY_229_MONOMER or MetaCyc_GHBY_1295_MONOMER or MetaCyc_GHBY_3340_MONOMER or MetaCyc_GHBY_3715_MONOMER.
- H2O + 1D-myo-inositol 1-phosphate(2-) <-> myo-inositol + phosphate in the intracellular. 1D-myo-Inositol 1-phosphate phosphohydrolase (EC 3.1.3.25), encoded by MLP_12830 or MLP_36920.
- H(+) + CMP + a 1-phosphatidyl-1D-myo-inositol <-> myo-inositol + a CDP-diacylglycerol in the intracellular. CDP-diacylglycerol:myo-inositol 3-phosphatidyltransferase (EC 2.7.8.11), encoded by MetaCyc_GHBY_2397_MONOMER.
- CoA + 3-oxopropanoate + NAD(+) <-> NADH(2-) + CO(2) + acetyl-CoA(4-) in the intracellular. 3-Oxopropanoate:NAD+ oxidoreductase (decarboxylating, CoA-acetylating) (EC 1.2.1.-, 1.2.1.18, 1.2.1.27), encoded by MLP_24060 or MLP_39360.
- CO(2) + acetyl-CoA(4-) + NADPH <-> CoA + 3-oxopropanoate + NADP(+) in the intracellular. 3-Oxopropanoate:NADP+ oxidoreductase (decarboxylating, CoA-acetylating) (EC 1.2.1.-, 1.2.1.18), encoded by MLP_24060 or MLP_39360.
- H(+) + NADH(2-) + 2D-2,3,5/4,6-pentahydroxycyclohexanone <-> 1D-chiro-inositol + NAD(+) in the intracellular. D-chiro-inositol:NAD+ oxidoreductase (EC 1.1.1.18, 1.1.1.n6), encoded by MLP_04380 or MLP_23630 or MLP_27190 or MLP_28260.
- H(+) + 3D-3,5/4-trihydroxycyclohexane-1,2-dione + H2O <-> 2,4,6/3,5-pentahydroxycyclohexanone in the intracellular. 2,4,6/3,5-Pentahydroxycyclohexanone hydro-lyase (EC 4.2.1.44), encoded by MLP_05730 or MLP_23520 or MLP_39370.
- H(+) + 3D-3,5/4-trihydroxycyclohexane-1,2-dione + H2O <-> H(+) + 5-deoxy-D-glucuronate in the intracellular. 3D-(3,5/4)-Trihydroxycyclohexane-1,2-dione acylhydrolase (decyclizing) (EC 3.7.1.-, 3.7.1.n2), encoded by MLP_23710 or MLP_39380.
- 5-dehydro-2-deoxy-D-gluconate <-> 5-deoxy-D-glucuronate in the intracellular. 5-Deoxy-glucuranate isomerase (EC 5.3.1.-, 5.3.1.n1), encoded by MLP_23720 or MLP_39390.
- H(+) + 6-phosphonato-5-dehydro-2-deoxy-D-gluconate(3-) + ADP <-> 5-dehydro-2-deoxy-D-gluconate + ATP in the intracellular. ATP:5-dehydro-2-deoxy-D-gluconate 6-phosphotransferase (EC 2.7.1.92), encoded by MLP_39410 or MetaCyc_GHBY_3968_MONOMER.